SRR9275180.asm1 (Gibbons-Lab/2021_microbiome_course_data): Fatty Acid Degradation
Organism: an organism or community that the file does not name
3 reactions and 7 genes.
The model file names no subsystems; reactions are grouped by the subsystem or pathway that their identifiers have in BiGG, VMH, KEGG or MetaCyc, so a group may be only a fragment of its pathway.

1. Fatty acid  CoA ligase  tetradecanoate (FACOAL140)
   ATP + CoA + Tetradecanoate (n-C14:0) => AMP + Diphosphate + Tetradecanoyl-CoA (n-C14:0CoA)  (cytosol)
   Genes: k141_32_9 or k141_37_61 or k141_40_20 or k141_41_12 or k141_59_1
   MetaNetX MNXR99145

2. 3 hydroxyacyl CoA dehydratase  3 hydroxybutanoyl CoA (HBCE)
   (S)-3-Hydroxybutanoyl-CoA <=> (R)-3-Hydroxybutyryl-CoA  (cytosol)
   Genes: k141_16_73

3. R hydroxy acyl CoA thioesterase  C40 (HBRCH)
   (R)-3-Hydroxybutyryl-CoA + H2O => (R)-3-Hydroxybutanoate + CoA + H+  (cytosol)
   Genes: k141_56_1

Genes: k141_32_9, k141_37_61, k141_40_20, k141_41_12, k141_59_1, k141_16_73, k141_56_1